Cardiolipin Biosynthesis CL(10:0/14:0/18:1(9Z)/30:0) (PW004185)

Organism: Saccharomyces cerevisiae S288C
Source: YMDB

Reactions of these enzymes among the pathway's metabolites
1. PA(10:0/14:0) + Hydrogen Ion + Cytidine triphosphate => Pyrophosphate + CDP-DG(10:0/14:0); enzyme: Phosphatidate cytidylyltransferase (CDS1), Phosphatidate cytidylyltransferase, mitochondrial (TAM41)
2. CDP-DG(10:0/14:0) + Glycerol 3-phosphate => PGP(16:0/16:0) + Hydrogen Ion + Cytidine monophosphate; enzyme: CDP-diacylglycerol--glycerol-3-phosphate 3-phosphatidyltransferase (PGS1)
3. PGP(16:0/16:0) + water => phosphate + PG(16:0/16:0); enzyme: Phosphatidylglycerophosphatase GEP4, mitochondrial (GEP4)
4. PG(16:0/16:0) + CDP-DG(18:1(9Z)/30:0) => Cytidine monophosphate + Hydrogen Ion + CL(10:0/14:0/18:1(9Z)/30:0); enzyme: Cardiolipin synthase (CRD1)
5. CL(10:0/14:0/18:1(9Z)/30:0) => 1-MLCL(0:0/10:0/14:0/18:1(9Z)); enzyme: Cld1p (N1P9W4)
6. 2-MLCL(10:0/14:0/18:1(9Z)/0:0) => CL(10:0/14:0/18:1(9Z)/30:0); enzyme: Taz1p (N1NWI7)

Proteins
Probable 1-acyl-sn-glycerol-3-phosphate acyltransferase (SLC1, YDL052C, P33333); Glycerol-3-phosphate O-acyltransferase 1 (GPT1, YBL011W, P32784); Glycerol-3-phosphate O-acyltransferase 2 (GPT2, YKR067W, P36148); Lysophospholipid acyltransferase (ALE1, YOR175C, Q08548); CDP-diacylglycerol--glycerol-3-phosphate 3-phosphatidyltransferase (PGS1, YCL004W, P25578); Phosphatidate cytidylyltransferase (CDS1, YBR029C, P38221); Cardiolipin synthase (CRD1, YDL142C, Q07560); Lipase 5 (TGL5, YOR081C, Q12043); Lipase 4 (TGL4, YKR089C, P36165); Phosphatidylglycerophosphatase GEP4, mitochondrial (GEP4, YHR100C, P38812); Taz1p (N1NWI7); Cld1p (N1P9W4); Mitochondrial distribution and morphology protein 35 (MDM35, YKL053C-A, O60200); Mitochondrial distribution and morphology protein 10 (MDM10, YAL010C, P18409); Maintenance of mitochondrial morphology protein 1 (MMM1, YLL006W, P41800); Mitochondrial distribution and morphology protein 34 (MDM34, YGL219C, P53083); Phosphatidate cytidylyltransferase, mitochondrial (TAM41, YGR046W, P53230); Protein UPS1, mitochondrial (UPS1, YLR193C, Q05776); Lysophosphatidic acid:oleoyl-CoA acyltransferase 1 (LOA1, YPR139C, Q06508); Mitochondrial distribution and morphology protein 12 (MDM12, YOL009C, Q92328)

Metabolites
Coenzyme A; Glycerol 3-phosphate; Pyrophosphate; LPA(16:0/0:0); Cytidine triphosphate; Palmityl-CoA; Dihydroxyacetone phosphate; Cytidine monophosphate; NADPH; NADP; hexadec-2-enoyl-CoA; palmitoyl-CoA; hydron; water; phosphate; PA(16:0/16:1(9Z)); CL(10:0/14:0/18:1(9Z)/30:0); 1-MLCL(0:0/10:0/14:0/18:1(9Z)); 2-MLCL(10:0/14:0/18:1(9Z)/0:0); CDP-DG(10:0/14:0); CDP-DG(18:1(9Z)/30:0); PA(10:0/14:0); PGP(16:0/16:0); PG(16:0/16:0); Glycerone phosphate